2702.478 (emmamglass/bacterialvaginosis_interactions): Thiamine metabolism
Organism: Gardnerella vaginalis
8 reactions and 7 genes.
The model file names no subsystems; reactions are grouped by the subsystem or pathway that their identifiers have in BiGG, VMH, KEGG or MetaCyc, so a group may be only a fragment of its pathway.
The model names genes by KEGG entries, such as gvh:HMPREF9231_0569. These are probably homologs, not this organism's own genes.

1. Thiamin Hydrolase (rxn32104_c), EC 3.5.99.2
   Toxopyrimidine + 4-Methyl-5--2-hydroxyethyl-thiazole → H2O + Thiamin  (cytosol)
   Genes: gvh:HMPREF9231_0569

2. Thiamine Pyrophosphokinase (rxn32226_c), EC 2.7.6.2
   Thiamin + ATP ⇌ AMP + TPP + H+  (cytosol)
   Genes: gvg:HMPREF0421_21167

3. Thiamin Diphosphate Phosphohydrolase (rxn31790_c), EC 3.6.1.15
   H2O + TPP ⇌ Phosphate + H+ + Thiamine phosphate  (cytosol)
   Genes: psuu:Psuf_007680

4. Rxnqt-4191.D (rxn33098_c), EC 3.1.3.-, 3.1.3.100, 3.1.3.2
   Thiamine phosphate + H2O → Phosphate + H+ + Thiamin  (cytosol)
   Genes: psuu:Psuf_007680

5. Hydroxymethylpyrimidine Kinase (Phosphorylating) (rxn28046_c), EC 2.7.1.49
   ATP + Toxopyrimidine ⇌ ADP + H+ + 4-Amino-5-phosphomethyl-2-methylpyrimidine  (cytosol)
   Genes: gvg:HMPREF0421_20209

6. Hydroxymethylpyrimidine Phosphokinase (rxn28109_c), EC 2.7.4.7
   4-Amino-5-phosphomethyl-2-methylpyrimidine + ATP ⇌ 4-Amino-2-methyl-5-diphosphomethylpyrimidine + ADP  (cytosol)
   Genes: gvg:HMPREF0421_20209

7. Hydroxyethylthiazole Kinase (rxn31983_c), EC 2.7.1.50
   ATP + 4-Methyl-5--2-hydroxyethyl-thiazole ⇌ 4-Methyl-5--2-phosphoethyl-thiazole + ADP + H+  (cytosol)
   Genes: gvh:HMPREF9231_0090 or gvh:HMPREF9231_0999

8. glycine oxidase (rxn07295_c), EC 1.4.3.19
   Glycine → Iminoglycine + 2 H+  (cytosol)
   Genes: gvg:HMPREF0421_20253